# Propanoate metabolism - Bifidobacterium longum subsp. infantis ATCC 15697 (Tokyo)
KEGG pathway blon00640
Organism: Bifidobacterium longum subsp. infantis ATCC 15697 (Tokyo) (Prokaryotes > Bacteria > Actinomycetota > Bifidobacterium)
Projected from a reference pathway through KEGG orthologs, so not all of it need apply to this organism.
Class: Metabolism > Carbohydrate metabolism

Reactions:
* Propanoyl-CoA => (S)-Methylmalonyl-CoA. ATP + Propanoyl-CoA + HCO3- <=> ADP + Orthophosphate + (S)-Methylmalonyl-CoA (R01859, EC 6.4.1.3). Catalysed by propionyl-CoA carboxylase beta subunit: BLIJ_2358; acetyl-CoA/propionyl-CoA/long-chain acyl-CoA carboxylase, biotin carboxylase, biotin carboxyl carrier protein: BLIJ_2359.
* Propanoyl phosphate <=> Propanoyl-CoA. Propanoyl-CoA + Orthophosphate <=> Propanoyl phosphate + CoA (R00921, EC 2.3.1.8). Catalysed by phosphate acetyltransferase: BLIJ_1791.
* 2-Oxobutanoate <=> Propanoyl-CoA. 2-Oxobutanoate + CoA <=> Propanoyl-CoA + Formate (R06987, EC 2.3.1.54). Catalysed by formate C-acetyltransferase: BLIJ_1775.
* Enzyme N6-(dihydrolipoyl)lysine => Enzyme N6-(lipoyl)lysine. Enzyme N6-(dihydrolipoyl)lysine + NAD+ <=> Enzyme N6-(lipoyl)lysine + NADH + H+ (R07618, EC 1.8.1.4). Catalysed by dihydrolipoyl dehydrogenase: BLIJ_1957.
* Propanoate <=> Propanoyl phosphate. ATP + Propanoate <=> ADP + Propanoyl phosphate (R01353, EC 2.7.2.1). Catalysed by acetate kinase: BLIJ_1792.
* Acetyl-CoA => Malonyl-CoA. ATP + Acetyl-CoA + HCO3- <=> ADP + Orthophosphate + Malonyl-CoA (R00742, EC 6.4.1.2). Catalysed by acetyl-CoA/propionyl-CoA/long-chain acyl-CoA carboxylase, biotin carboxylase, biotin carboxyl carrier protein: BLIJ_2359.
* Succinate <=> Succinyl-CoA. ATP + Succinate + CoA <=> ADP + Orthophosphate + Succinyl-CoA (R00405, EC 6.2.1.5). Catalysed by succinyl-CoA synthetase alpha subunit: BLIJ_1189; succinyl-CoA synthetase beta subunit: BLIJ_1188.
* 2-Hydroxybutanoic acid <=> 2-Oxobutanoate. 2-Hydroxybutanoic acid + NAD+ <=> 2-Oxobutanoate + NADH + H+ (R01000, EC 1.1.1.27). Catalysed by L-lactate dehydrogenase: BLIJ_0857, BLIJ_1114.
* Propane-1,2-diol <=> (S)-Lactaldehyde. Propane-1,2-diol + NAD+ <=> (S)-Lactaldehyde + NADH + H+ (R02257, EC 1.1.1.77). Catalysed by lactaldehyde reductase: BLIJ_0544.
